Brachypodium_distachyon_SEED_model (dengxiao01/model_contorl): Thiamine metabolism
Organism: Brachypodium distachyon
11 reactions and 7 genes.
The model file names no subsystems; reactions are grouped by the subsystem or pathway that their identifiers have in BiGG, VMH, KEGG or MetaCyc, so a group may be only a fragment of its pathway.

1. ATP thiamine diphosphotransferase (rxn00440_c0), EC 2.7.6.2
   ATP + Thiamin → AMP + TPP + H+  (cytosol_0)
   Genes: Bradi2g27700.1 or Bradi2g12740.1 or Bradi2g59740.1

2. ATP thiamine diphosphate phosphotransferase (rxn00437_c0), EC 2.7.4.15, 2.7.6.2
   ATP + TPP ⇌ ADP + Thiamin triphosphate  (cytosol_0)
   Genes: unknown gene

3. Thiamin-triphosphate phosphohydrolase (rxn00439_c0), EC 3.6.1.28
   H2O + Thiamin triphosphate → Phosphate + TPP + H+  (cytosol_0)
   Genes: unknown gene

4. thiamin monophosphate phosphohydrolase (rxn01539_c0), EC 3.1.3.-, 3.1.3.100, 3.1.3.2
   Phosphate + Thiamin ⇌ H2O + Thiamine phosphate  (cytosol_0)
   Genes: unknown gene

5. thiamin monophosphate phosphohydrolase d0 (rxn01539_d0), EC 3.1.3.-, 3.1.3.100, 3.1.3.2
   Phosphate + Thiamin ⇌ H2O + Thiamine phosphate  (stroma_0)
   Genes: unknown gene

6. ATP:4-amino-5-hydroxymethyl-2-methylpyrimidine 5-phosphotransferase (rxn02484_d0), EC 2.7.1.49
   ATP + Toxopyrimidine → ADP + H+ + 4-Amino-5-phosphomethyl-2-methylpyrimidine  (stroma_0)
   Genes: Bradi4g40670.1

7. ATP:4-amino-2-methyl-5-phosphomethylpyrimidine phosphotransferase (rxn03108_d0), EC 2.7.4.7
   ATP + H+ + 4-Amino-5-phosphomethyl-2-methylpyrimidine ⇌ ADP + 4-Amino-2-methyl-5-diphosphomethylpyrimidine  (stroma_0)
   Genes: Bradi4g40670.1 or Bradi4g40670.1

8. 2 methyl 4 amino 5 hydroxymethylpyrimidine diphosphate 4 methyl 5 2 phosphoethyl thiazole 2 methyl 4 aminopyridine 5 methenyltransferase d0 (rxn02305_d0), EC 2.5.1.3
   4-Methyl-5--2-phosphoethyl-thiazole + 4-Amino-2-methyl-5-diphosphomethylpyrimidine → PPi + Thiamine phosphate  (stroma_0)
   Genes: Bradi4g40670.1

9. thiC gene name d0 (rxn20643_d0), EC 4.1.99.17
   S-Adenosyl-L-methionine + AIR ⇌ Formate + L-Methionine + 2 H+ + CO + 4-Amino-5-phosphomethyl-2-methylpyrimidine + 5'-Deoxyadenosine  (stroma_0)
   Genes: Bradi1g12550.2

10. ATP:4-methyl-5-(2-hydroxyethyl)-thiazole 2-phosphotransferase (rxn03075_c0), EC 2.7.1.50
   ATP + 4-Methyl-5--2-hydroxyethyl-thiazole → ADP + H+ + 4-Methyl-5--2-phosphoethyl-thiazole  (cytosol_0)
   Genes: unknown gene

11. 1-Deoxy-D-xylulose-5-phosphate pyruvate-lyase (carboxylating) (rxn03909_d0), EC 2.2.1.7
   Pyruvate + H+ + Glyceraldehyde3-phosphate → CO2 + 1-deoxy-D-xylulose5-phosphate  (stroma_0)
   Genes: Bradi1g54890.1 or Bradi2g25550.1